Histidine metabolism in an organism or community that the file does not name
Subsystem of SRR9220556.asm1 (Gibbons-Lab/2021_microbiome_course_data), a genome-scale metabolic model of an organism or community that the file does not name. It holds 15 reactions and 14 genes.
The model file names no subsystems; reactions are grouped by the subsystem or pathway that their identifiers have in BiGG, VMH, KEGG or MetaCyc, so a group may be only a fragment of its pathway.

1. Phosphoribosylpyrophosphate synthetase, EC 2.7.6.1
   ATP + Alpha-D-Ribose 5-phosphate <=> AMP + H+ + 5-Phospho-alpha-D-ribose 1-diphosphate  (cytosol)
   Genes: k141_159_66 or k141_49_71
   MetaNetX MNXR103215

2. ATP phosphoribosyltransferase, EC 2.4.2.17
   ATP + 5-Phospho-alpha-D-ribose 1-diphosphate => Diphosphate + 1-(5-Phosphoribosyl)-ATP  (cytosol)
   Genes: k141_29_119
   Rhea 18473, 18474; KEGG R01071; MetaNetX MNXR96132

3. Phosphoribosyl-ATP pyrophosphatase, EC 3.6.1.31
   H2O + 1-(5-Phosphoribosyl)-ATP => H+ + Diphosphate + 1-(5-Phosphoribosyl)-AMP  (cytosol)
   Genes: k141_29_120 or k141_29_126 or k141_68_125
   Rhea 22828, 22829; KEGG R04035; MetaNetX MNXR103155

4. Phosphoribosyl-AMP cyclohydrolase, EC 3.5.4.19
   H2O + 1-(5-Phosphoribosyl)-AMP => 1-(5-Phosphoribosyl)-5-[(5-phosphoribosylamino)methylideneamino]imidazole-4-carboxamide  (cytosol)
   Genes: k141_29_120 or k141_29_126
   Rhea 20049, 20050; KEGG R04037; MetaNetX MNXR103154

5. 1-(5-phosphoribosyl)-5-[(5-phosphoribosylamino)methylideneamino)imidazole-4-carboxamide isomerase, EC 5.3.1.16
   1-(5-Phosphoribosyl)-5-[(5-phosphoribosylamino)methylideneamino]imidazole-4-carboxamide <=> 5-[(5-phospho-1-deoxyribulos-1-ylamino)methylideneamino]-1-(5-phosphoribosyl)imidazole-4-carboxamide  (cytosol)
   Genes: k141_29_124
   Rhea 15469, 15470; KEGG R04640; MetaNetX MNXR103169

6. Imidazole-glycerol-3-phosphate synthase, EC 2.4.2.-, 4.1.3.-
   L-Glutamine + 5-[(5-phospho-1-deoxyribulos-1-ylamino)methylideneamino]-1-(5-phosphoribosyl)imidazole-4-carboxamide => 5-Amino-1-(5-Phospho-D-ribosyl)imidazole-4-carboxamide + D-erythro-1-(Imidazol-4-yl)glycerol 3-phosphate + L-Glutamate + H+  (cytosol)
   Genes: k141_29_123 or k141_29_125 or (k141_29_123 and k141_29_125)
   Rhea 24793, 24794; KEGG R04558; MetaNetX MNXR100811

7. Imidazoleglycerol-phosphate dehydratase, EC 4.2.1.19
   D-erythro-1-(Imidazol-4-yl)glycerol 3-phosphate => H2O + 3-(Imidazol-4-yl)-2-oxopropyl phosphate  (cytosol)
   Genes: k141_29_122
   Rhea 11040, 11041; KEGG R03457; MetaNetX MNXR100813

8. Histidinol-phosphate transaminase, EC 2.6.1.9
   L-Glutamate + 3-(Imidazol-4-yl)-2-oxopropyl phosphate => 2-Oxoglutarate + L-Histidinol phosphate  (cytosol)
   Genes: k141_155_44 or k141_29_121 or k141_86_113
   Rhea 23744, 23745; KEGG R03243; MetaNetX MNXR95852

9. Histidinol-phosphatase, EC 3.1.3.15
   H2O + L-Histidinol phosphate => L-Histidinol + Phosphate  (cytosol)
   Genes: k141_29_122 or k141_86_257
   Rhea 14465, 14466; KEGG R03013; MetaNetX MNXR100642

10. Histidinol dehydrogenase, cytosol, EC 1.1.1.23
   H2O + L-Histidinol + 2 NAD+ => 3 H+ + L-Histidine + 2 NADH  (cytosol)
   Genes: k141_29_120
   Rhea 20641, 20642; KEGG R01158; MetaNetX MNXR100587

11. Histidase r, EC 4.3.1.3
   L-Histidine => Ammonium + Urocanate  (cytosol)
   Rhea 21232, 21233; KEGG R01168; MetaNetX MNXR100639

12. Urocanase, EC 4.2.1.49
   H2O + Urocanate => 4-Imidazolone-5-propanoate  (cytosol)
   Rhea 13101, 13102; KEGG R02914; MetaNetX MNXR105150

13. Histidinol dehydrogenase, EC 1.1.1.23
   H2O + L-Histidinol + 2 NAD+ => 3 H+ + L-Histidine + 2 NADH  (cytosol)
   Genes: k141_29_120
   Rhea 20641, 20642; KEGG R01158; MetaNetX MNXR100587

14. Histidinol dehydrogenase step (Histidinal forming)
   L-Histidinol + NAD+ <=> H+ + L-histidinal + NADH  (cytosol)
   Genes: k141_29_120

15. Histidinol dehydrogenase (histidine forming)
   H2O + L-histidinal + NAD+ => 2 H+ + L-Histidine + NADH  (cytosol)
   Genes: k141_29_120

Genes: k141_29_119, k141_29_120, k141_29_122, k141_86_257, k141_155_44, k141_29_121, k141_86_113, k141_29_123, k141_29_125, k141_29_126, k141_68_125, k141_29_124, k141_159_66, k141_49_71